One subsystem of AGORA2 Salmonella enterica subsp enterica serovar Mbandaka str 2009K 0807, a genome-scale metabolic model of Salmonella enterica subsp enterica serovar Mbandaka str 2009K 0807, version 2.01: 8 reactions and 15 genes.

1. Aminobutyraldehyde Dehydrogenase, EC 1.2.1.-, 1.2.1.19, 1.2.1.3
   4-Aminobutanal + H2O + NAD+ -> 4-Aminobutanoate + 2 H+ + NADH  (cytosol)
   Genes: (SEEM1958_RS03735 or WP_000183988.1 or WP_000153505.1) or SEEM1958_RS12380 or (SEEM1958_RS01620 or WP_000799940.1 or WP_001289141.1)
   Rhea 19108; KEGG R02549; MetaNetX MNXR95191

2. 4-Aminobutyraldehyde:nad[c]+ oxidoreductase, EC 1.2.1.3
   4-Aminobutanal + H2O + NADP+ <-> 4-Aminobutanoate + 2 H+ + NADPH  (cytosol)
   Genes: WP_000183988.1 or SEEM1958_RS03735 or WP_000153505.1
   MetaNetX MNXR14923

3. Aspartate 1-Decarboxylase, EC 4.1.1.11, 4.1.1.15
   L-aspartate + H+ -> beta-alanine + CO2  (cytosol)
   Genes: 1235459.3.2269.peg
   Rhea 19500; KEGG R00489; MetaNetX MNXR96077

4. beta-Alanyl-N(pai)-methyl-L-histidine hydrolase
   Anserine + H2O <-> 3-Methylhistidine + beta-alanine  (cytosol)
   Genes: WP_000444529.1

5. N-(D-1-carboxyethyl)-beta-alanine:NAD+ oxidoreductase(beta-alanine-forming)
   beta-Alanopine + H2O + NAD+ <-> beta-alanine + H+ + NADH + Pyruvate  (cytosol)
   Genes: WP_023218418.1 or SEEM1958_RS19965

6. N-Acetyl-beta-alanine amidohydrolase
   H2O + N-Acetyl-beta-alanine <-> Acetate + beta-alanine  (cytosol)
   Genes: SEEM1958_RS16745 or WP_000271186.1

7. beta-Alanyl-CoA cmmonia-lyase
   beta-Alanyl-CoA <-> H+ + Ammonium + acryloyl-CoA(4-)  (cytosol)
   Genes: WP_023218278.1 or SEEM1958_RS23260

8. Beta-Aminopropion Aldehyde:NAD+ Oxidoreductase
   beta-Aminopropion aldehyde + H2O + NAD+ -> beta-alanine + 2 H+ + NADH  (cytosol)
   Genes: SEEM1958_RS03735 or WP_000183988.1 or WP_000153505.1
   MetaNetX MNXR95891

Subsystem: Beta-alanine metabolism